230a_03182016 (cdanielmachado/kefir_paper): Glycine and Serine Metabolism
Organism: an organism or community that the file does not name
5 reactions and 8 genes.
The model file names no subsystems; reactions are grouped by the subsystem or pathway that their identifiers have in BiGG, VMH, KEGG or MetaCyc, so a group may be only a fragment of its pathway.

1. Glycine hydroxymethyltransferase, reversible (GHMT2r), EC 2.1.2.1
   L-Serine + 5,6,7,8-Tetrahydrofolate <-> Glycine + H2O + 5,10-Methylenetetrahydrofolate  (cytosol)
   Genes: PROKKA_00345
   Rhea 15481, 15482; KEGG R00945; MetaNetX MNXR100142

2. Glycerate kinase (GLYCK2), EC 2.7.1.165, 2.7.1.31
   ATP + (R)-Glycerate -> D-Glycerate 2-phosphate + ADP + H+  (cytosol)
   Rhea 27377, 27378; KEGG R08572; MetaNetX MNXR100329

3. Phosphoglycerate dehydrogenase (PGCD), EC 1.1.1.95
   3-Phospho-D-glycerate + Nicotinamide adenine dinucleotide -> 3-Phosphohydroxypyruvate + H+ + Nicotinamide adenine dinucleotide - reduced  (cytosol)
   Genes: PROKKA_00109 or PROKKA_00241 or PROKKA_01167 or PROKKA_01370 or PROKKA_01578
   Rhea 12641, 12642; KEGG R01513; MetaNetX MNXR102527

4. Phosphoserine transaminase (PSERT), EC 2.6.1.52
   3-Phosphohydroxypyruvate + L-Glutamate -> 2-Oxoglutarate + O-Phospho-L-serine  (cytosol)
   Genes: PROKKA_00110
   Rhea 14329, 14330; KEGG R04173; MetaNetX MNXR103225

5. Sarcosine oxidase (SARCOX), EC 1.5.3.1
   H2O + O2 + Sarcosine -> Formaldehyde + Glycine + Hydrogen peroxide  (cytosol)
   Genes: PROKKA_00857
   Rhea 13313, 13314; KEGG R00610; MetaNetX MNXR104272